Peptidoglycan biosynthesis in Lactobacillus delbrueckii subsp. indicus DSM 15996
Subsystem of Lactobacillus delbrueckii subsp. indicus DSM 15996 (Tjmoutinho/Lactobacillus), a genome-scale metabolic model of Lactobacillus delbrueckii subsp. indicus DSM 15996. It holds 7 reactions and 5 genes.
The model file names no subsystems; reactions are grouped by the subsystem or pathway that their identifiers have in BiGG, VMH, KEGG or MetaCyc, so a group may be only a fragment of its pathway.

1. UDP-N-acetylmuramoyl-L-alanyl-D-glutamate:L-lysine gamma-ligase (ADP-forming) (rxn02009_c), EC 6.3.2.7
   ATP + L-Lysine + UDP-N-acetylmuramoyl-L-alanyl-D-glutamate ⇌ ADP + Phosphate + H+ + UDP-N-acetylmuramoyl-L-alanyl-D-glutamyl-L-lysine  (cytosol)
   Genes: 1423824_._3_._peg_._1343

2. Undecaprenyl-diphosphate phosphohydrolase (rxn03901_c), EC 3.6.1.27
   H2O + Bactoprenyl diphosphate → Phosphate + 2 H+ + Undecaprenylphosphate  (cytosol)
   Genes: 1423824_._3_._peg_._15

3. UDPMurAc(oyl-L-Ala-D-gamma-Glu-L-Lys-D-Ala-D-Ala):undecaprenyl-phosphate phospho-N-acetylmuramoyl-pentapeptide-transferase (rxn03903_c), EC 2.7.8.13
   Undecaprenylphosphate + UDPMurAc(oyl-L-Ala-D-gamma-Glu-L-Lys-D-Ala-D-Ala) ⇌ UMP + MurAc(oyl-L-Ala-D-gamma-Glu-L-Lys-D-Ala-D-Ala)-diphospho- undecaprenol  (cytosol)
   Genes: 1423824_._3_._peg_._1230

4. UDP-N-acetylmuramoyl-L-alanyl-gamma-D-glutamyl-meso-2,6-diaminopimeloyl-D-alanyl-D-alanine:undecaprenyl-phosphate phospho-N-acetylmuramoyl-pentapeptide-transferase (rxn03904_c), EC 2.7.8.13
   Undecaprenylphosphate + UDP-N-acetylmuramoyl-L-alanyl-D-glutamyl-6-carboxy-L-lysyl-D-alanyl- D-alanine ⇌ UMP + Undecaprenyl-diphospho-N-acetylmuramoyl-L-alanyl-D-glutamyl-meso-2-6-diaminopimeloyl-D-alanyl-D-alanine  (cytosol)
   Genes: 1423824_._3_._peg_._1230

5. UDP-N-acetyl-D-glucosamine:undecaprenyl-diphospho-N-acetylmuramoyl-L-alanyl-gamma-D-glutamyl-meso-2,6-diaminopimeloyl-D-alanyl-D-alanine 4-beta-N-acetylglucosaminlytransferase (rxn03408_c), EC 2.4.1.227
   UDP-N-acetylglucosamine + Undecaprenyl-diphospho-N-acetylmuramoyl-L-alanyl-D-glutamyl-meso-2-6-diaminopimeloyl-D-alanyl-D-alanine ⇌ UDP + Undecaprenyl-diphospho-N-acetylmuramoyl--N-acetylglucosamine-L-ala-D-glu-meso-2-6-diaminopimeloyl-D-ala-D-ala  (cytosol)
   Genes: 1423824_._3_._peg_._1228

6. UDP-N-acetyl-D-glucosamine:N-acetyl-alpha-D-muramyl(oyl-L-Ala-gamma-D-Glu-L-Lys-D-Ala-D-Ala)-diphosphoundecaprenol 4-beta-N-acetylglucosaminlytransferase (rxn03933_c), EC 2.4.1.227
   UDP-N-acetylglucosamine + MurAc(oyl-L-Ala-D-gamma-Glu-L-Lys-D-Ala-D-Ala)-diphospho- undecaprenol ⇌ UDP + Undecaprenyl-diphospho-N-acetylmuramoyl-(N-acetylglucosamine)-L-alanyl-gamma-D-glutamyl-L-lysyl-D-alanyl-D-alanine  (cytosol)
   Genes: 1423824_._3_._peg_._1228

7. Undecaprenyl-diphospho-N-acetylmuramoyl-(N-acetylglucosamine)-L-alanyl-gamma-D-glutamyl-L-lysyl-D-alanyl-D-alanine:ammonia ligase (ADP-forming) (rxn03407_c), EC 6.3.5.-
   ATP + NH3 + Undecaprenyl-diphospho-N-acetylmuramoyl-(N-acetylglucosamine)-L-alanyl-gamma-D-glutamyl-L-lysyl-D-alanyl-D-alanine → ADP + Phosphate + H+ + Undecaprenyl-diphospho-N-acetylmuramoyl-(N-acetylglucosamine)-L-alanyl-D-isoglutaminyl-L-lysyl-D-alanyl-D-alanine  (cytosol)
   Genes: 1423824_._3_._peg_._1337

Genes: 1423824_._3_._peg_._1228, 1423824_._3_._peg_._1230, 1423824_._3_._peg_._1343, 1423824_._3_._peg_._1337, 1423824_._3_._peg_._15